One subsystem of Lactobacillus casei UW1 (Tjmoutinho/Lactobacillus), a genome-scale metabolic model of Lacticaseibacillus casei UW1: 3 reactions and 3 genes.
The model file names no subsystems; reactions are grouped by the subsystem or pathway that their identifiers have in BiGG, VMH, KEGG or MetaCyc, so a group may be only a fragment of its pathway.

- ACTN ⇌ (S)-Acetoin in the cytosol. (R)-Acetoin racemase (EC 5.1.2.4), encoded by 1051660_._3_._peg_._1653.
- NADH + H+ + Butanal ⇌ NAD + n-Butanol in the cytosol. rxn02527 (EC 1.1.1.-), encoded by 1051660_._3_._peg_._2167.
- ATP + CoA + Acetoacetate → PPi + AMP + H+ + Acetoacetyl-CoA in the cytosol. Acetoacetate:CoA ligase (AMP-forming) (EC 6.2.1.16), encoded by 1051660_._3_._peg_._2525.

Genes: 1051660_._3_._peg_._1653, 1051660_._3_._peg_._2167, 1051660_._3_._peg_._2525

Subsystem: Butanoate metabolism